Geraniol degradation in Klebsiella pneumoniae subsp pneumoniae ST258 490
Subsystem of AGORA2 Klebsiella pneumoniae subsp pneumoniae ST258 490, a genome-scale metabolic model of Klebsiella pneumoniae subsp pneumoniae ST258 490, version 2.01. It holds 3 reactions and 11 genes.
Reactions are grouped by the subsystem they have in other AGORA2 strains.

1. geranyl-diphosphate diphosphate-lyase [(3R)-linalool-forming]
   Geranyl diphosphate + H2O <-> (3R)-Linalool + Diphosphate  (cytoplasm)
   Genes: B333_RS0109050 or WP_002898432.1

2. geranial:NAD+ oxidoreductase
   H2O + NAD+ + trans-Citral <-> Geranic acid + 2 H+ + NADH  (cytoplasm)
   Genes: WP_002913227.1 or WP_002920570.1 or B333_RS0106325 or WP_002905425.1 or B333_RS0106735

3. 3-hydroxy-5-methylhex-4-enoyl-CoA:NAD+ oxidoreductase
   3-Hydroxy-5-methylhex-4-enoyl-CoA + NAD+ <-> 5-Methyl-3-oxo-4-hexenoyl-CoA + H+ + NADH  (cytoplasm)
   Genes: B333_RS0112400 or B333_RS0103760 or B333_RS0108050 or WP_071526697.1